Lactobacillus plantarum strain Lp90 (Tjmoutinho/Lactobacillus): Glycolysis / Gluconeogenesis
Organism: Lactiplantibacillus plantarum
22 reactions and 41 genes.
The model file names no subsystems; reactions are grouped by the subsystem or pathway that their identifiers have in BiGG, VMH, KEGG or MetaCyc, so a group may be only a fragment of its pathway.

- ATP + Oxaloacetate -> ADP + CO2 + Phosphoenolpyruvate in the cytosol. ATP:oxaloacetate carboxy-lyase (transphosphorylating;phosphoenolpyruvate-forming) (EC 4.1.1.49), encoded by 1590_._142_._peg_._3022.
- Oxaloacetate + ITP <-> CO2 + Phosphoenolpyruvate + IDP in the cytosol. ITP:oxaloacetate carboxy-lyase (adding ITP; phosphoenolpyruvate-forming) (EC 4.1.1.32), encoded by 1590_._142_._peg_._1457.
- ATP + Pyruvate <-> ADP + Phosphoenolpyruvate + H+ in the cytosol. ATP:pyruvate 2-O-phosphotransferase (EC 2.7.1.40), encoded by 1590_._142_._peg_._1746.
- 2-Phospho-D-glycerate <-> H2O + Phosphoenolpyruvate in the cytosol. 2-phospho-D-glycerate hydro-lyase (phosphoenolpyruvate-forming) (EC 4.2.1.11), encoded by 1590_._142_._peg_._1767 or 1590_._142_._peg_._652.
- H2O + Salicin-6P -> beta-D-Glucose 6-phosphate + Saligenin in the cytosol. Salicin 6-phosphate glucohydrolase (EC 3.2.1.86), encoded by (1590_._142_._peg_._1299 or 1590_._142_._peg_._2509 or 1590_._142_._peg_._2510 or 1590_._142_._peg_._2703 or 1590_._142_._peg_._2806 or 1590_._142_._peg_._3106 or 1590_._142_._peg_._3109 or 1590_._142_._peg_._3110 or 1590_._142_._peg_._408) or (1590_._142_._peg_._1299 or 1590_._142_._peg_._2509 or 1590_._142_._peg_._2510 or 1590_._142_._peg_._2703 or 1590_._142_._peg_._2806 or 1590_._142_._peg_._3106 or 1590_._142_._peg_._3109 or 1590_._142_._peg_._3110 or 1590_._142_._peg_._408).
- beta-D-Glucose 6-phosphate <-> D-fructose-6-phosphate in the cytosol. beta-D-Glucose 6-phosphate ketol-isomerase (EC 5.3.1.9), encoded by 1590_._142_._peg_._2290.
- ATP + beta-D-Glucose <-> ADP + H+ + beta-D-Glucose 6-phosphate in the cytosol. ATP:beta-D-glucose 6-phosphotransferase (EC 2.7.1.1, 2.7.1.2), encoded by 1590_._142_._peg_._1419.
- D-glucose-6-phosphate <-> beta-D-Glucose 6-phosphate in the cytosol. alpha-D-Glucose 6-phosphate ketol-isomerase (EC 5.1.3.15, 5.3.1.9), encoded by 1590_._142_._peg_._2290.
- NAD + Phosphate + Glyceraldehyde3-phosphate <-> NADH + H+ + 1,3-Bisphospho-D-glycerate in the cytosol. D-Glyceraldehyde-3-phosphate:NAD+ oxidoreductase(phosphorylating) (EC 1.2.1.12, 1.2.1.59), encoded by 1590_._142_._peg_._649.
- ATP + 3-Phosphoglycerate <-> ADP + 1,3-Bisphospho-D-glycerate in the cytosol. ATP:3-phospho-D-glycerate 1-phosphotransferase (EC 2.7.2.3), encoded by 1590_._142_._peg_._650.
- Oxaloacetate + GTP -> CO2 + GDP + Phosphoenolpyruvate in the cytosol. GTP:oxaloacetate carboxy-lyase (adding GTP;phosphoenolpyruvate-forming) (EC 4.1.1.32), encoded by 1590_._142_._peg_._1457.
- NAD + L-Lactate <-> NADH + Pyruvate + H+ in the cytosol. (S)-Lactate:NAD+ oxidoreductase (EC 1.1.1.27), encoded by (1590_._142_._peg_._1002 or 1590_._142_._peg_._1176 or 1590_._142_._peg_._2164 or 1590_._142_._peg_._332 or 1590_._142_._peg_._485) or (1590_._142_._peg_._1002 or 1590_._142_._peg_._1176 or 1590_._142_._peg_._2164 or 1590_._142_._peg_._332 or 1590_._142_._peg_._485).
- Pyruvate + TPP + H+ -> CO2 + 2-Hydroxyethyl-ThPP in the cytosol. pyruvate:thiamin diphosphate acetaldehydetransferase (decarboxylating) (EC 1.2.4.1, 2.2.1.6, 4.1.1.1), encoded by 1590_._142_._peg_._927 or (1590_._142_._peg_._1967 and 1590_._142_._peg_._1968).
- Lipoamide + 2-Hydroxyethyl-ThPP <-> TPP + S-Acetyldihydrolipoamide in the cytosol. 2-(alpha-Hydroxyethyl)thiamine diphosphate:lipoamide (EC 1.2.4.1), encoded by 1590_._142_._peg_._1967 and 1590_._142_._peg_._1968.
- Acetyl-CoA + Dihydrolipoamide <-> CoA + S-Acetyldihydrolipoamide in the cytosol. acetyl-CoA:enzyme N6-(dihydrolipoyl)lysine S-acetyltransferase (EC 2.3.1.12), encoded by 1590_._142_._peg_._1966.
- Glyceraldehyde3-phosphate <-> Glycerone-phosphate in the cytosol. D-glyceraldehyde-3-phosphate aldose-ketose-isomerase (EC 5.3.1.1), encoded by 1590_._142_._peg_._651.
- H2O + Arbutin-6P -> Quinol + beta-D-Glucose 6-phosphate in the cytosol. Arbutin 6-phosphate glucohydrolase (EC 3.2.1.86), encoded by (1590_._142_._peg_._1299 or 1590_._142_._peg_._2509 or 1590_._142_._peg_._2510 or 1590_._142_._peg_._2703 or 1590_._142_._peg_._2806 or 1590_._142_._peg_._3106 or 1590_._142_._peg_._3109 or 1590_._142_._peg_._3110 or 1590_._142_._peg_._408) or (1590_._142_._peg_._1299 or 1590_._142_._peg_._2509 or 1590_._142_._peg_._2510 or 1590_._142_._peg_._2703 or 1590_._142_._peg_._2806 or 1590_._142_._peg_._3106 or 1590_._142_._peg_._3109 or 1590_._142_._peg_._3110 or 1590_._142_._peg_._408).
- 2-Phospho-D-glycerate <-> 3-Phosphoglycerate in the cytosol. 2-Phospho-D-glycerate 2,3-phosphomutase (EC 5.4.2.1, 5.4.2.11, 5.4.2.12), encoded by 1590_._142_._peg_._2839 or 1590_._142_._peg_._534.
- NAD + Ethanol <-> NADH + H+ + Acetaldehyde in the cytosol. Ethanol:NAD+ oxidoreductase (EC 1.1.1.1, 1.1.1.71), encoded by (1590_._142_._peg_._1499 or 1590_._142_._peg_._2592 or 1590_._142_._peg_._2738 or 1590_._142_._peg_._308 or 1590_._142_._peg_._3229) or (1590_._142_._peg_._1499 or 1590_._142_._peg_._2592 or 1590_._142_._peg_._2738 or 1590_._142_._peg_._308 or 1590_._142_._peg_._3229).
- H2O + NAD + Acetaldehyde -> NADH + Acetate + 2 H+ in the cytosol. Acetaldehyde:NAD+ oxidoreductase (EC 1.2.1.3, 1.2.1.5), encoded by 1590_._142_._peg_._11.
- Glucose-1-phosphate <-> D-glucose-6-phosphate in the cytosol. alpha-D-Glucose 1-phosphate 1,6-phosphomutase (EC 5.4.2.2, 5.4.2.5), encoded by 1590_._142_._peg_._628 or (1590_._142_._peg_._26 or 1590_._142_._peg_._3280).
- D-Glucose <-> beta-D-Glucose in the cytosol. D-glucose 1-epimerase (EC 5.1.3.3), encoded by 1590_._142_._peg_._3083 or 1590_._142_._peg_._684.

Genes: 1590_._142_._peg_._3022, 1590_._142_._peg_._1967, 1590_._142_._peg_._1968, 1590_._142_._peg_._1457, 1590_._142_._peg_._1746, 1590_._142_._peg_._1299, 1590_._142_._peg_._2509, 1590_._142_._peg_._2510, 1590_._142_._peg_._2703, 1590_._142_._peg_._2806, 1590_._142_._peg_._3106, 1590_._142_._peg_._3109, 1590_._142_._peg_._3110, 1590_._142_._peg_._408, 1590_._142_._peg_._649, 1590_._142_._peg_._11, 1590_._142_._peg_._2290, 1590_._142_._peg_._1002, 1590_._142_._peg_._1176, 1590_._142_._peg_._2164, 1590_._142_._peg_._332, 1590_._142_._peg_._485, 1590_._142_._peg_._651, 1590_._142_._peg_._1966, 1590_._142_._peg_._1419, 1590_._142_._peg_._650, 1590_._142_._peg_._2839, 1590_._142_._peg_._534, 1590_._142_._peg_._1499, 1590_._142_._peg_._2592, 1590_._142_._peg_._2738, 1590_._142_._peg_._308, 1590_._142_._peg_._3229, 1590_._142_._peg_._927, 1590_._142_._peg_._1767, 1590_._142_._peg_._652, 1590_._142_._peg_._628, 1590_._142_._peg_._26, 1590_._142_._peg_._3280, 1590_._142_._peg_._3083, 1590_._142_._peg_._684